L-phenylalanine biosynthesis II in an organism or community that the file does not name
Subsystem of filtered-Reactions.tbl (DriesClose/Validation-PaRMMoSaHN), a genome-scale metabolic model of an organism or community that the file does not name. It holds 3 reactions and 4 genes.

1. Chorismate pyruvatemutase, EC 5.4.99.5
   Chorismate → Prephenate  (cytosol)
   Genes: NOEMGP_08750

2. L-arogenate:2-oxoglutarate aminotransferase, EC 2.6.1.78
   Oxaloacetate + Pretyrosine ⇌ L-Aspartate + Prephenate  (cytosol)
   Genes: NOEMGP_12130 or NOEMGP_17970 or NOEMGP_22015

3. L-arogenate:2-oxoglutarate aminotransferase, EC 2.6.1.79
   2-Oxoglutarate + Pretyrosine ⇌ L-Glutamate + Prephenate  (cytosol)
   Genes: NOEMGP_12130 or NOEMGP_17970 or NOEMGP_22015

Genes: NOEMGP_08750, NOEMGP_12130, NOEMGP_17970, NOEMGP_22015